# De Novo Triacylglycerol Biosynthesis TG(20:5(5Z,8Z,11Z,14Z,17Z)/22:5(7Z,10Z,13Z,16Z,19Z)/22:5(7Z,10Z,13Z,16Z,19Z)) (SMP0068229, PW069239)

Organism: Mus musculus
Category: Metabolic

## Description
A triglyceride (TG, triacylglycerol, TAG, or triacylglyceride) is an ester derived from glycerol and three fatty acids. Triglycerides are the main constituents of body fat in humans and other animals, as well as vegetable fat. They are also present in the blood to enable the bidirectional transference of adipose fat and blood glucose from the liver, and are a major component of human skin oils (Wikipedia). De novo biosynthesis of triglycerides is also known as the phosphatidic acid pathway, and it is mainly associated with the liver and adipose tissue. All membrane-localized enzymes are coloured dark green in the image. First, dihydroxyacetone phosphate (or glycerone phosphate) from glycolysis is used by the cytosolic enzyme glycerol-3-phosphate dehydrogenase [NAD(+)] to synthesize sn-glycerol 3-phosphate. Second, the mitochondrial outer membrane enzyme glycerol-3-phosphate acyltransferase esterifies an acyl-group to the sn-1 position of sn-glycerol 3-phosphate to form 1-acyl-sn-glycerol 3-phosphate (lysophosphatidic acid or LPA). The next three steps are localized to the endoplasmic reticulum membrane. The enzyme 1-acyl-sn-glycerol-3-phosphate acyltransferase converts LPA into phosphatidic acid (1,2-diacyl-sn-glycerol 3-phosphate) by esterifying an acyl-group to the sn-2 position of the glycerol backbone. Next, magnesium-dependent phosphatidate phosphatase catalyzes the conversion of phosphatidic acid into diacylglycerol. Last, the enzyme diacylglycerol O-acyltransferase synthesizes triacylglycerol from diacylglycerol and a fatty acyl-CoA.

## Proteins
Diacylglycerol O-acyltransferase 1 (Dgat1, Q9Z2A7); Glycerol-3-phosphate acyltransferase 1, mitochondrial (Gpam, Q61586); Phosphatidate phosphatase LPIN1 (Lpin1, Q91ZP3); 1-acyl-sn-glycerol-3-phosphate acyltransferase beta (Agpat2, Q8K3K7); Glycerol-3-phosphate dehydrogenase [NAD(+)], cytoplasmic (Gpd1, P13707)

## Metabolites
Clupanodonoyl-CoA; Coenzyme A; DG(20:5(5Z,8Z,11Z,14Z,17Z)/22:5(7Z,10Z,13Z,16Z,19Z)/0:0); Dihydroxyacetone phosphate; Eicosapentaenoyl-CoA; Glycerol 3-phosphate; Hydrogen Ion; LPA(20:5(5Z,8Z,11Z,14Z,17Z)/0:0); NAD; NADH; PA(20:5(5Z,8Z,11Z,14Z,17Z)/22:5(7Z,10Z,13Z,16Z,19Z)); Phosphate; TG(20:5(5Z,8Z,11Z,14Z,17Z)/22:5(7Z,10Z,13Z,16Z,19Z)/22:5(7Z,10Z,13Z,16Z,19Z)); Water

## Reactions
1. NADH + Dihydroxyacetone phosphate + Hydrogen Ion => NAD + Glycerol 3-phosphate; catalyst: Glycerol-3-phosphate dehydrogenase [NAD(+)], cytoplasmic (Gpd1)
2. Eicosapentaenoyl-CoA + Glycerol 3-phosphate => Coenzyme A + LPA(20:5(5Z,8Z,11Z,14Z,17Z)/0:0); catalyst: Glycerol-3-phosphate acyltransferase 1, mitochondrial (Gpam)
3. Transport: LPA(20:5(5Z,8Z,11Z,14Z,17Z)/0:0) [Mitochondrial Outer Membrane] => LPA(20:5(5Z,8Z,11Z,14Z,17Z)/0:0) [Endoplasmic Reticulum Membrane]
4. Clupanodonoyl-CoA + LPA(20:5(5Z,8Z,11Z,14Z,17Z)/0:0) => Coenzyme A + PA(20:5(5Z,8Z,11Z,14Z,17Z)/22:5(7Z,10Z,13Z,16Z,19Z)); catalyst: 1-acyl-sn-glycerol-3-phosphate acyltransferase beta (Agpat2)
5. Water + PA(20:5(5Z,8Z,11Z,14Z,17Z)/22:5(7Z,10Z,13Z,16Z,19Z)) => Phosphate + DG(20:5(5Z,8Z,11Z,14Z,17Z)/22:5(7Z,10Z,13Z,16Z,19Z)/0:0); catalyst: Phosphatidate phosphatase LPIN1 (Lpin1)
6. Clupanodonoyl-CoA + DG(20:5(5Z,8Z,11Z,14Z,17Z)/22:5(7Z,10Z,13Z,16Z,19Z)/0:0) => Coenzyme A + TG(20:5(5Z,8Z,11Z,14Z,17Z)/22:5(7Z,10Z,13Z,16Z,19Z)/22:5(7Z,10Z,13Z,16Z,19Z)); catalyst: Diacylglycerol O-acyltransferase 1 (Dgat1)

## Linked pathways
Glycolysis via Dihydroxyacetone phosphate